# Biosynthesis of nucleotide sugars - Faucicola osloensis
KEGG pathway mos01250
Organism: Faucicola osloensis (Prokaryotes > Bacteria > other Gammaproteobacteria > Faucicola)
Genes are placed on KEGG's reference pathway by orthology. The organism may not use every step.
Class: Pathway map

UDP-MurNAc biosynthesis, Fru-6P => UDP-MurNAc (module M00995, complete in this genome):
1) D-Fructose 6-phosphate => D-Glucosamine 6-phosphate. L-Glutamine + D-Fructose 6-phosphate <=> L-Glutamate + D-Glucosamine 6-phosphate (R00768, EC 2.6.1.16). Catalysed by glutamine---fructose-6-phosphate transaminase (isomerizing): AXE82_08285.
2) D-Glucosamine 6-phosphate => alpha-D-Glucosamine 1-phosphate. alpha-D-Glucosamine 1-phosphate <=> D-Glucosamine 6-phosphate (R02060, EC 5.4.2.10). Catalysed by phosphoglucosamine mutase: glmM (AXE82_00845).
3) alpha-D-Glucosamine 1-phosphate => N-Acetyl-alpha-D-glucosamine 1-phosphate. Acetyl-CoA + alpha-D-Glucosamine 1-phosphate <=> CoA + N-Acetyl-alpha-D-glucosamine 1-phosphate (R05332, EC 2.3.1.157). Catalysed by bifunctional UDP-N-acetylglucosamine pyrophosphorylase / glucosamine-1-phosphate N-acetyltransferase: glmU (AXE82_08280).
4) N-Acetyl-alpha-D-glucosamine 1-phosphate => UDP-N-acetyl-alpha-D-glucosamine. UTP + N-Acetyl-alpha-D-glucosamine 1-phosphate <=> Diphosphate + UDP-N-acetyl-alpha-D-glucosamine (R00416, EC 2.7.7.23). Catalysed by bifunctional UDP-N-acetylglucosamine pyrophosphorylase / glucosamine-1-phosphate N-acetyltransferase: glmU.
5) UDP-N-acetyl-alpha-D-glucosamine => UDP-N-acetyl-3-(1-carboxyvinyl)-D-glucosamine. Phosphoenolpyruvate + UDP-N-acetyl-alpha-D-glucosamine <=> UDP-N-acetyl-3-(1-carboxyvinyl)-D-glucosamine + Orthophosphate (R00660, EC 2.5.1.7). Catalysed by UDP-N-acetylglucosamine 1-carboxyvinyltransferase: AXE82_04220.
6) UDP-N-acetyl-3-(1-carboxyvinyl)-D-glucosamine => UDP-N-acetylmuramate. UDP-N-acetylmuramate + NAD+ <=> UDP-N-acetyl-3-(1-carboxyvinyl)-D-glucosamine + NADH + H+ (R03191, EC 1.3.1.98). Catalysed by UDP-N-acetylmuramate dehydrogenase: AXE82_02120. Alternatively: UDP-N-acetylmuramate + NADP+ <=> UDP-N-acetyl-3-(1-carboxyvinyl)-D-glucosamine + NADPH + H+ (R03192, EC 1.3.1.98). Catalysed by UDP-N-acetylmuramate dehydrogenase: AXE82_02120.

CMP-KDO biosynthesis, ribulose-5P => CMP-KDO (module M00063, complete in this genome):
1) D-Ribulose 5-phosphate => D-Arabinose 5-phosphate. D-Arabinose 5-phosphate <=> D-Ribulose 5-phosphate (R01530, EC 5.3.1.13). Catalysed by arabinose-5-phosphate isomerase: AXE82_10340.
2) D-Arabinose 5-phosphate => 3-Deoxy-D-manno-octulosonate 8-phosphate. 3-Deoxy-D-manno-octulosonate 8-phosphate + Orthophosphate <=> Phosphoenolpyruvate + D-Arabinose 5-phosphate + H2O (R03254, EC 2.5.1.55). Catalysed by 2-dehydro-3-deoxyphosphooctonate aldolase (KDO 8-P synthase): AXE82_08860.
3) 3-Deoxy-D-manno-octulosonate 8-phosphate => 3-Deoxy-D-manno-octulosonate. 3-Deoxy-D-manno-octulosonate 8-phosphate + H2O <=> 3-Deoxy-D-manno-octulosonate + Orthophosphate (R03350, EC 3.1.3.45). Catalysed by 3-deoxy-D-manno-octulosonate 8-phosphate phosphatase (KDO 8-P phosphatase): AXE82_10345.
4) 3-Deoxy-D-manno-octulosonate => CMP-3-deoxy-D-manno-octulosonate. CTP + 3-Deoxy-D-manno-octulosonate <=> Diphosphate + CMP-3-deoxy-D-manno-octulosonate (R03351, EC 2.7.7.38). Catalysed by 3-deoxy-manno-octulosonate cytidylyltransferase (CMP-KDO synthetase): AXE82_01440.

dTDP-L-Rha biosynthesis, Glc-1P => dTDP-L-Rha (module M00793, complete in this genome):
1) D-Glucose 1-phosphate => dTDP-glucose. dTTP + D-Glucose 1-phosphate <=> Diphosphate + dTDP-glucose (R02328, EC 2.7.7.24). Catalysed by glucose-1-phosphate thymidylyltransferase: AXE82_01940.
2) dTDP-glucose => dTDP-4-oxo-6-deoxy-D-glucose. dTDP-glucose <=> dTDP-4-oxo-6-deoxy-D-glucose + H2O (R06513, EC 4.2.1.46). Catalysed by dTDP-glucose 4,6-dehydratase: AXE82_01950.
3) dTDP-4-oxo-6-deoxy-D-glucose <=> dTDP-4-dehydro-beta-L-rhamnose (R06514, EC 5.1.3.13). Catalysed by dTDP-4-dehydrorhamnose 3,5-epimerase: AXE82_01935.
4) dTDP-4-dehydro-beta-L-rhamnose => dTDP-L-rhamnose. dTDP-L-rhamnose + NADP+ <=> dTDP-4-dehydro-beta-L-rhamnose + NADPH + H+ (R02777, EC 1.1.1.133). Catalysed by dTDP-4-dehydrorhamnose reductase: AXE82_01945.

UDP-MurNAc biosynthesis, anhMurNAc => UDP-MurNAc (module M00996, complete in this genome):
1) 1,6-Anhydro-N-acetyl-beta-muramate => N-Acetylmuramic acid 6-phosphate. ATP + 1,6-Anhydro-N-acetyl-beta-muramate + H2O <=> ADP + N-Acetylmuramic acid 6-phosphate (R12755, EC 2.7.1.170). Catalysed by anhydro-N-acetylmuramic acid kinase: AXE82_07465.
2) N-Acetylmuramic acid 6-phosphate => N-Acetylmuramate. N-Acetylmuramic acid 6-phosphate + H2O <=> N-Acetylmuramate + Orthophosphate (R11785, EC 3.1.3.105). Catalysed by N-acetyl-D-muramate 6-phosphate phosphatase: AXE82_07615.
3) N-Acetylmuramate => N-Acetylmuramic acid alpha-1-phosphate. N-Acetylmuramate + ATP <=> N-Acetylmuramic acid alpha-1-phosphate + ADP (R11024, EC 2.7.1.221). Catalysed by N-acetylmuramate 1-kinase: AXE82_00960.
4) N-Acetylmuramic acid alpha-1-phosphate => UDP-N-acetylmuramate. N-Acetylmuramic acid alpha-1-phosphate + UTP <=> UDP-N-acetylmuramate + Diphosphate (R11025, EC 2.7.7.99). Catalysed by N-acetyl-alpha-D-muramate 1-phosphate uridylyltransferase: AXE82_00965.

UDP-Galf biosynthesis, UDP-Glc => UDP-Galf (module M01004, complete in this genome):
1) UDP-glucose <=> UDP-alpha-D-galactose (R00291, EC 5.1.3.2). Catalysed by UDP-glucose 4-epimerase: AXE82_05585.
2) UDP-alpha-D-galactose <=> UDP-alpha-D-galactofuranose (R00505, EC 5.4.99.9). Catalysed by UDP-galactopyranose mutase: AXE82_01925.

UDP-Glc biosynthesis, Glc => UDP-Glc (module M00549, partly present):
1) alpha-D-Glucose => alpha-D-Glucose 6-phosphate. Reaction R01786 or R02189. No gene is listed for this step.
2) alpha-D-Glucose 6-phosphate => D-Glucose 1-phosphate. D-Glucose 1-phosphate <=> alpha-D-Glucose 6-phosphate (R00959, EC 5.4.2.2). Catalysed by phosphomannomutase / phosphoglucomutase: AXE82_09875.
3) D-Glucose 1-phosphate => UDP-glucose. UTP + D-Glucose 1-phosphate <=> Diphosphate + UDP-glucose (R00289, EC 2.7.7.9). Catalysed by UTP--glucose-1-phosphate uridylyltransferase: AXE82_05600.

Further reactions:
  UDP-N-acetyl-alpha-D-glucosamine => UDP-2-acetamido-2,6-dideoxy-beta-L-arabino-hexos-4-ulose. UDP-N-acetyl-alpha-D-glucosamine <=> UDP-2-acetamido-2,6-dideoxy-beta-L-arabino-hexos-4-ulose + H2O (R09697, EC 4.2.1.115). Catalysed by UDP-N-acetylglucosamine 4,6-dehydratase: AXE82_03520.
  Pseudaminic acid => CMP-pseudaminic acid. Pseudaminic acid + CTP <=> CMP-pseudaminic acid + Diphosphate (R09843, EC 2.7.7.81). Catalysed by pseudaminic acid cytidylyltransferase: AXE82_03510.
  D-Mannose 6-phosphate <=> D-Mannose 1-phosphate (R01818, EC 5.4.2.8). Catalysed by phosphomannomutase: AXE82_07600; phosphomannomutase / phosphoglucomutase: AXE82_09875.
  UDP-glucose => UDP-glucuronate. UDP-glucose + H2O + 2 NAD+ <=> UDP-glucuronate + 2 NADH + 2 H+ (R00286, EC 1.1.1.22). Catalysed by UDPglucose 6-dehydrogenase: AXE82_05590, AXE82_07595.
  alpha-D-Glucose 6-phosphate <=> D-Fructose 6-phosphate (R13199, EC 5.3.1.9). Catalysed by glucose-6-phosphate isomerase: AXE82_05595.
  UDP-L-arabinose <=> UDP-L-arabinofuranose (R09009, EC 5.4.99.9). Catalysed by UDP-galactopyranose mutase: AXE82_01925.
  N-Acetyl-D-glucosamine => N-Acetyl-alpha-D-glucosamine 1-phosphate. N-Acetyl-D-glucosamine + ATP <=> N-Acetyl-alpha-D-glucosamine 1-phosphate + ADP (R08968, EC 2.7.1.162, 2.7.1.-). Catalysed by N-acetylmuramate 1-kinase: AXE82_00960.

Modules complete in this genome:
  CMP-KDO biosynthesis, ribulose-5P => CMP-KDO (M00063)
  dTDP-L-Rha biosynthesis, Glc-1P => dTDP-L-Rha (M00793)
  UDP-GlcNAc biosynthesis, prokaryotes, Fru-6P => UDP-GlcNAc (M00909)
  UDP-MurNAc biosynthesis, Fru-6P => UDP-MurNAc (M00995)
  UDP-MurNAc biosynthesis, anhMurNAc => UDP-MurNAc (M00996)
  UDP-Galf biosynthesis, UDP-Glc => UDP-Galf (M01004)
